P. pastoris model iMT1026 v3 (bcoltman/Kphaffii_NearZero): N-Glycan metabolism
Organism: Komagataella phaffii GS115
31 reactions and 36 genes.

reaction | equation | compartment | EC | gene rule | PMID
Glycolipid 1,6-alpha-D-mannosyltransferase, Golgi apparatus | GDP-D-mannose + beta-D-Mannosyldiacetylchitobiosyldiphosphodolichol => GDP + H+ + alpha-D-mannosyl-beta-D-mannosyl-diacetylchitobiosyldiphosphodolichol | Golgi Apparatus | 2.4.1.131 | PAS_chr3_1162 or PAS_chr2-2_0201 or PAS_chr1-4_0050 or PAS_chr2-2_0105 | -
Glycolipid 1,3-alpha-D-mannosyltransferase, Golgi apparatus | GDP-D-mannose + alpha-D-mannosyl-beta-D-mannosyl-diacetylchitobiosyldiphosphodolichol => GDP + H+ + (alpha-D-mannosyl)2-beta-D-mannosyl-diacetylchitobiosyldiphosphodolichol | Golgi Apparatus | 2.4.1.131 | PAS_chr3_1162 or PAS_chr2-2_0201 or PAS_chr1-4_0050 or PAS_chr2-2_0105 | -
Glycolipid 1,2-alpha-D-mannosyltransferase, Golgi apparatus | GDP-D-mannose + (alpha-D-mannosyl)2-beta-D-mannosyl-diacetylchitobiosyldiphosphodolichol => GDP + H+ + (alpha-D-mannosyl)3-beta-D-mannosyl-diacetylchitodiphosphodolichol | Golgi Apparatus | 2.4.1.131 | PAS_chr3_1162 or PAS_chr2-2_0201 or PAS_chr1-4_0050 or PAS_chr2-2_0105 | -
Glycolipid 1,2-alpha-D-mannosyltransferase, Golgi apparatus | GDP-D-mannose + (alpha-D-mannosyl)3-beta-D-mannosyl-diacetylchitodiphosphodolichol => GDP + H+ + (alpha-D-Mannosyl)4-beta-D-mannosyl-diacetylchitobiosyldiphosphodolichol | Golgi Apparatus | 2.4.1.131 | PAS_chr3_1162 or PAS_chr2-2_0201 or PAS_chr1-4_0050 or PAS_chr2-2_0105 | -
Dolichol kinase | CTP + Dolichol => H+ + CDP + Dolichyl phosphate | cytosol | 2.7.1.108 | PAS_chr2-1_0498 | -
ALG7 | UDP-N-acetyl-D-glucosamine + Dolichyl phosphate => UMP + N-Acetyl-D-glucosaminyldiphosphodolichol | cytosol | 2.7.8.15 | PAS_chr2-1_0727 | -
ALG13-ALG14 | UDP-N-acetyl-D-glucosamine + N-Acetyl-D-glucosaminyldiphosphodolichol => H+ + UDP + N,N'-Chitobiosyldiphosphodolichol | cytosol | 2.4.1.141 | PAS_chr3_0944 or PAS_chr1-4_0448 | -
ALG1 | GDP-D-mannose + N,N'-Chitobiosyldiphosphodolichol => H+ + GDP + beta-D-Mannosyldiacetylchitobiosyldiphosphodolichol | cytosol | 2.4.1.142 | PAS_chr2-1_0759 | -
ALG2 | GDP-D-mannose + beta-D-Mannosyldiacetylchitobiosyldiphosphodolichol => H+ + GDP + alpha-D-mannosyl-beta-D-mannosyl-diacetylchitobiosyldiphosphodolichol | cytosol | 2.4.1.132 | PAS_c121_0002 | -
ALG2 | GDP-D-mannose + alpha-D-mannosyl-beta-D-mannosyl-diacetylchitobiosyldiphosphodolichol => H+ + GDP + (alpha-D-mannosyl)2-beta-D-mannosyl-diacetylchitobiosyldiphosphodolichol | cytosol | 2.4.1.132 | PAS_c121_0002 | -
ALG11 | GDP-D-mannose + (alpha-D-mannosyl)2-beta-D-mannosyl-diacetylchitobiosyldiphosphodolichol => H+ + GDP + (alpha-D-mannosyl)3-beta-D-mannosyl-diacetylchitodiphosphodolichol | cytosol | 2.4.1.131 | PAS_chr1-4_0417 | -
ALG11 | GDP-D-mannose + (alpha-D-mannosyl)3-beta-D-mannosyl-diacetylchitodiphosphodolichol => H+ + GDP + (alpha-D-Mannosyl)4-beta-D-mannosyl-diacetylchitobiosyldiphosphodolichol | cytosol | 2.4.1.131 | PAS_chr1-4_0417 | -
UDPglucose:dolichyl-phosphate beta-D-glucosyltransferase | UDP-glucose [cytosol] + Dolichyl phosphate [cytosol] => UDP [cytosol] + Dolichyl beta-D-glucosyl phosphate [endoplasmic Reticulum] | several | 2.4.1.117 | PAS_chr3_0552 | -
ALG6 | Dolichyl beta-D-glucosyl phosphate + (GlcNAc)2(Man)9(PP-Dol)1 => Dolichyl phosphate + H+ + (Glc)1(GlcNAc)2(Man)9(PP-Dol)1 | endoplasmic Reticulum | 2.4.1.267 | PAS_chr2-1_0549 | -
dolichyl-phosphate phosphohydrolase | H2O + Dolichyl phosphate => Phosphate + Dolichol | endoplasmic Reticulum | 3.1.3.51 | - | -
ALG8 | Dolichyl beta-D-glucosyl phosphate + (Glc)1(GlcNAc)2(Man)9(PP-Dol)1 => Dolichyl phosphate + H+ + (Glc)2(GlcNAc)2(Man)9(PP-Dol)1 | endoplasmic Reticulum | 2.4.1.265 | PAS_chr3_0999 | -
ALG10 | Dolichyl beta-D-glucosyl phosphate + (Glc)2(GlcNAc)2(Man)9(PP-Dol)1 => Dolichyl phosphate + H+ + (Glc)3(GlcNAc)2(Man)9(PP-Dol)1 | endoplasmic Reticulum | 2.4.1.256 | PAS_chr1-4_0475 | -
STT | (Glc)3(GlcNAc)2(Man)9(PP-Dol)1 => Dolichyl diphosphate + (Glc)3(GlcNAc)2(Man)9(Asn)1 | endoplasmic Reticulum | 2.4.1.119 | PAS_chr1-4_0685 and PAS_chr2-1_0423 and PAS_chr1-3_0248 and PAS_chr2-2_0346 and PAS_chr3_0741 and PAS_chr3_1142 and PAS_chr4_0610 | -
Dolichyl-diphosphate phosphohydrolase | H2O + Dolichyl diphosphate => Phosphate + Dolichyl phosphate + H+ | endoplasmic Reticulum | 3.6.1.43 | PAS_chr4_0264 | -
mannosyl-oligosaccharide glucosidase, endoplasmic reticulum | H2O + (Glc)3(GlcNAc)2(Man)9(Asn)1 => D-Glucose + (Glc)2(GlcNAc)2(Man)9(Asn)1 | endoplasmic Reticulum | 3.2.1.106 | PAS_chr1-1_0215 | -
mannosyl-oligosaccharide glucosidase, endoplasmic reticulum | H2O + (Glc)2(GlcNAc)2(Man)9(Asn)1 => D-Glucose + (Glc)1(GlcNAc)2(Man)9(Asn)1 | endoplasmic Reticulum | 3.2.1.84 | PAS_chr2-1_0778 | -
mannosyl-oligosaccharide glucosidase, endoplasmic reticulum | H2O + (Glc)1(GlcNAc)2(Man)9(Asn)1 => D-Glucose + (GlcNAc)2(Man)9(Asn)1 | endoplasmic Reticulum | 3.2.1.84 | PAS_chr2-1_0778 | -
mannosyl-oligosaccharide 1,2-alpha-mannosidase, endoplasmic reticulum | H2O + (GlcNAc)2(Man)9(Asn)1 => D-Mannose + G10694 | endoplasmic Reticulum | 3.2.1.113 | PAS_chr2-1_0753 or PAS_chr3_0891 | -
Dolichyl-phosphate D-mannosyltransferase | GDP-D-mannose [cytosol] + Dolichyl phosphate [cytosol] => GDP [cytosol] + Dolichyl phosphate D-mannose [endoplasmic Reticulum] | several | 2.4.1.83 | PAS_chr1-1_0459 | -
Dolichyl-phosphate-mannose--protein mannosyltransferase, endoplasmic reticular | Dolichyl phosphate D-mannose => Dolichyl phosphate + H+ + Mannan | endoplasmic Reticulum | 2.4.1.109 | PAS_chr2-1_0212 or PAS_chr4_0777 or PAS_chr2-1_0256 | -
ALG3 | Dolichyl phosphate D-mannose + (alpha-D-Mannosyl)4-beta-D-mannosyl-diacetylchitobiosyldiphosphodolichol => Dolichyl phosphate + H+ + (GlcNAc)2(Man)6(PP-Dol)1 | endoplasmic Reticulum | 2.4.1.258 | PAS_chr4_0712 | -
ALG9 | Dolichyl phosphate D-mannose + (GlcNAc)2(Man)6(PP-Dol)1 => Dolichyl phosphate + H+ + (GlcNAc)2(Man)7(PP-Dol)1 | endoplasmic Reticulum | 2.4.1.259 | PAS_chr2-2_0036 | -
ALG12 | Dolichyl phosphate D-mannose + (GlcNAc)2(Man)7(PP-Dol)1 => Dolichyl phosphate + H+ + (GlcNAc)2(Man)8(PP-Dol)1 | endoplasmic Reticulum | 2.4.1.260 | PAS_chr4_0544 | -
ALG9 | Dolichyl phosphate D-mannose + (GlcNAc)2(Man)8(PP-Dol)1 => Dolichyl phosphate + H+ + (GlcNAc)2(Man)9(PP-Dol)1 | endoplasmic Reticulum | 2.4.1.261 | PAS_chr2-2_0036 | -
initiation-specific alpha-1,6-mannosyltransferase | GDP-D-mannose + G10694 => GDP + H+ + (GlcNAc)2(Man)9(Asn)1 | Golgi Apparatus | 2.4.1.232 | PAS_chr1-3_0251 | -
alpha-mannosidase | H2O + (GlcNAc)1(Man)3 <=> (GlcNAc)1(Man)2 + D-Mannose | vacuole | 3.2.1.24 | PAS_chr4_0790 | -